One subsystem of Gut microbiome atlas model msp_0389, a genome-scale metabolic model of Faecalibacterium prausnitzii 4 (metagenomic species pangenome msp_0389): 5 reactions.
The model file names no subsystems; reactions are grouped by the subsystem or pathway that their identifiers have in BiGG, VMH, KEGG or MetaCyc, so a group may be only a fragment of its pathway.

reaction | equation | compartment | EC | gene rule | PMID
Acetyl-CoA:acetyl-CoA C-acetyltransferase | CoA + Acetoacetyl-CoA -> 2 Acetyl-CoA | cytosol | 2.3.1.16, 2.3.1.9 | - | -
(S)-3-Hydroxybutanoyl-CoA hydro-lyase | (S)-3-Hydroxybutyryl-CoA <-> H2O + Crotonyl-CoA | cytosol | 4.2.1.17 | - | -
Butanoyl-CoA:oxygen 2-oxidoreductase | Crotonyl-CoA + FADH2 -> FAD + Butyryl-CoA | cytosol | 1.3.3.6, 1.3.99.2, 1.3.99.3, 1.3.99.- | - | -
Hexanoyl-CoA:(acceptor) 2,3-oxidoreductase | FADH2 + (2E)-Hexenoyl-CoA -> FAD + Hexanoyl-CoA | cytosol | 1.3.3.6, 1.3.99.2, 1.3.99.3, 1.3.99.13, 1.3.99.- | - | -
primary_alcohol:NAD+ oxidoreductase | NADH + H+ + RCHO -> NAD + 1-Alcohol | cytosol | 1.1.1.1, 1.1.1.71 | - | -

Subsystem: Fatty Acid Degradation